Ureaplasma_parvum_serovar_3_ATCC_700970_SEED_model (yw595/SEED): MLST
Organism: Ureaplasma parvum serovar 3
4 reactions and 3 genes.
The model file names no subsystems; reactions are grouped by the subsystem or pathway that their identifiers have in BiGG, VMH, KEGG or MetaCyc, so a group may be only a fragment of its pathway.

1. D-Glyceraldehyde-3-phosphate ketol-isomerase (rxn00747), EC 5.3.1.1
   Glyceraldehyde3-phosphate <=> Glycerone-phosphate  (cytosol)
   Genes: peg.183

2. ATP:(d)GMP phosphotransferase (rxn00239), EC 2.7.4.8
   ATP + GMP <=> ADP + GDP  (cytosol)
   Genes: peg.216

3. Acetyl-CoA:orthophosphate acetyltransferase (rxn00173), EC 2.3.1.8
   Phosphate + Acetyl-CoA + H+ <=> CoA + Acetylphosphate  (cytosol)
   Genes: peg.66

4. ATP:(d)GMP phosphotransferase (rxn01509), EC 2.7.4.8
   ATP + dGMP <=> ADP + dGDP  (cytosol)
   Genes: peg.216